KBase model GCF_000266945.1: Starch and sucrose metabolism
Organism: Desulfomonile tiedjei DSM 6799
5 reactions and 4 genes.
The model file names no subsystems; reactions are grouped by the subsystem or pathway that their identifiers have in BiGG, VMH, KEGG or MetaCyc, so a group may be only a fragment of its pathway.

1. Maltose alpha-D-glucosylmutase, EC 5.4.99.16
   Maltose <=> TRHL  (cytosol)
   Genes: DESTI_RS06750 and DESTI_RS02140

2. ATP:alpha-D-glucose-1-phosphate adenylyltransferase, EC 2.7.7.27
   ATP + Glucose-1-phosphate <=> PPi + ADPglucose  (cytosol)
   Genes: DESTI_RS08235

3. Amylomaltase (maltotriose), EC 2.4.1.25, 2.4.1.8, 3.2.1.20
   Maltose + Amylotriose <=> D-Glucose + Maltotetraose  (cytosol)
   Genes: DESTI_RS08435

4. Amylomaltase (maltotetraose), EC 2.4.1.25, 2.4.1.8, 3.2.1.20
   Maltose + Maltotetraose <=> D-Glucose + Maltopentaose  (cytosol)
   Genes: DESTI_RS08435

5. Amylomaltase (maltopentaose), EC 2.4.1.25, 2.4.1.8, 3.2.1.20
   Maltose + Maltopentaose <=> D-Glucose + Maltohexaose  (cytosol)
   Genes: DESTI_RS08435